Glutathione metabolism in Bartonella quintana str. Toulouse
Subsystem of Bquint_GEM (Emigarsan/Bartonella_analysis), a genome-scale metabolic model of Bartonella quintana str. Toulouse. It holds 4 reactions and 5 genes.
The model file names no subsystems; reactions are grouped by the subsystem or pathway that their identifiers have in BiGG, VMH, KEGG or MetaCyc, so a group may be only a fragment of its pathway.

- H2O + Cys-Gly ⇌ Glycine + L-Cysteine in the cytosol_0. L cysteinylglycine dipeptidase (EC 3.4.11.1, 3.4.11.2, 3.4.11.23), encoded by 283165.10.peg.748 or 283165.10.peg.505.
- ATP + Glycine + gamma-Glutamylcysteine → ADP + Phosphate + GSH + H+ in the cytosol_0. gamma-L-Glutamyl-L-cysteine:glycine ligase (ADP-forming) (EC 6.3.2.3), encoded by 283165.10.peg.291.
- 2 GSH + H2S2O3 ⇌ H+ + Sulfite + Oxidized glutathione + H2S in the cytosol_0. Thiosulfate:thiol sulfurtransferase (EC 2.8.1.3), encoded by fig|283165.10.peg.716.
- ATP + L-Glutamate + L-Cysteine → ADP + Phosphate + H+ + gamma-Glutamylcysteine in the cytosol_0. L-Glutamate:L-cysteine gamma-ligase (ADP-forming) (EC 6.3.2.2), encoded by 283165.10.peg.371.